A KEGG organism pathway
Organism: Clostridium botulinum H04402 065 (Prokaryotes > Bacteria > Clostridia > Clostridium) (part 3 of 5)
Projected from a reference pathway through KEGG orthologs, so not all of it need apply to this organism.

[Reaction sequence 40]
Step 3: N-Carbamoyl-L-aspartate <=> (S)-Dihydroorotate. (S)-Dihydroorotate + H2O <=> N-Carbamoyl-L-aspartate (R01993, EC 3.5.2.3). Catalysed by dihydroorotase: H04402_03327.
Step 4: (S)-Dihydroorotate <=> Orotate. (S)-Dihydroorotate + NAD+ <=> Orotate + H+ + NADH (R01869, EC 1.3.1.14). Catalysed by dihydroorotate dehydrogenase electron transfer subunit: H04402_03325; dihydroorotate dehydrogenase (NAD+) catalytic subunit: H04402_03324.
Step 5: Orotate + 5-Phospho-alpha-D-ribose 1-diphosphate <=> Orotidine 5'-phosphate. Orotidine 5'-phosphate + Diphosphate <=> Orotate + 5-Phospho-alpha-D-ribose 1-diphosphate (R01870, EC 2.4.2.10). Catalysed by orotate phosphoribosyltransferase: H04402_03323.
Step 6: Orotidine 5'-phosphate <=> UMP. Orotidine 5'-phosphate <=> UMP + CO2 (R00965, EC 4.1.1.23). Catalysed by orotidine-5'-phosphate decarboxylase: H04402_03326.

[Reaction sequence 41 (genes listed for only part of it)]
Step 1: CO2 <=> CO. CO + H2O + 2 Oxidized ferredoxin <=> CO2 + 2 Reduced ferredoxin + 2 H+ (R07157, EC 1.2.7.4). Catalysed by anaerobic carbon-monoxide dehydrogenase iron sulfur subunit: H04402_01402; anaerobic carbon-monoxide dehydrogenase catalytic subunit: H04402_01401, H04402_02230.
Step 2: From the substrate of step 1: CO2 <=> Formate. Reaction R00134 or R12754. No gene is listed for this step.
Step 3: Formate + Tetrahydrofolate <=> 10-Formyltetrahydrofolate. Reaction R00943 (H04402_03626), as in step 4 of reaction sequence 12.
Step 4: 10-Formyltetrahydrofolate <=> 5,10-Methenyltetrahydrofolate. Reaction R01655 (H04402_01241, H04402_01240), as in step 3 of reaction sequence 12.
Step 5: 5,10-Methenyltetrahydrofolate <=> 5,10-Methylenetetrahydrofolate. Reaction R01220 (H04402_01241), as in step 2 of reaction sequence 12.
Step 6: 5,10-Methylenetetrahydrofolate <=> 5-Methyltetrahydrofolate. 5-Methyltetrahydrofolate + NAD+ <=> 5,10-Methylenetetrahydrofolate + NADH + H+ (R07168, EC 1.5.1.54). Catalysed by methylenetetrahydrofolate reductase (NADH): H04402_01690.
Step 7: CO + 5-Methyltetrahydrofolate => Tetrahydrofolate + Acetyl-CoA. Reaction R02289 then R08433 or R10243. No gene is listed for this step.

[Reaction sequence 42 (genes listed for only part of it)]
Step 1: D-Gluconic acid <=> 2-Dehydro-3-deoxy-D-gluconate. Reaction R01538. No gene is listed for this step.
Step 2: 2-Dehydro-3-deoxy-D-gluconate <=> 2-Dehydro-3-deoxy-6-phospho-D-gluconate. ATP + 2-Dehydro-3-deoxy-D-gluconate <=> ADP + 2-Dehydro-3-deoxy-6-phospho-D-gluconate (R01541, EC 2.7.1.45). Catalysed by 2-dehydro-3-deoxygluconokinase: H04402_00284.
Step 3: 2-Dehydro-3-deoxy-6-phospho-D-gluconate <=> D-Glyceraldehyde 3-phosphate + Pyruvate (R05605, EC 4.1.2.14). Catalysed by 2-dehydro-3-deoxyphosphogluconate aldolase / (4S)-4-hydroxy-2-oxoglutarate aldolase: H04402_00283.
Step 4: D-Glyceraldehyde 3-phosphate <=> 3-Phospho-D-glyceroyl phosphate. Reaction R01061 (H04402_00215, H04402_01172), as in step 6 of reaction sequence 2. Alternatively: Reaction R01063 (H04402_01172), as in step 6 of reaction sequence 2.
Step 5: 3-Phospho-D-glyceroyl phosphate <=> 3-Phospho-D-glycerate. Reaction R01512 (H04402_00216), as in step 7 of reaction sequence 2.

[Reaction sequence 43 (genes listed for only part of it)]
Step 1: UDP <=> dUDP. dUDP + Thioredoxin disulfide + H2O <=> Thioredoxin + UDP (R02018, EC 1.17.4.1). Catalysed by ribonucleoside-diphosphate reductase alpha chain: H04402_02895; ribonucleoside-diphosphate reductase beta chain: H04402_02893.
Step 2: dUDP <=> dUTP. Reaction R02331. No gene is listed for this step.
Step 3: dUTP <=> dUMP. dUTP + H2O <=> dUMP + Diphosphate (R02100, EC 3.6.1.23). Catalysed by dUTP diphosphatase: H04402_01304.
Step 4: dUMP <=> dTMP. dUMP + 5,10-Methylenetetrahydrofolate <=> Dihydrofolate + dTMP (R02101, EC 2.1.1.45). Catalysed by thymidylate synthase: H04402_00826. Alternatively: 5,10-Methylenetetrahydrofolate + dUMP + NADPH + H+ <=> Tetrahydrofolate + dTMP + NADP+ (R06613, EC 2.1.1.148). Catalysed by thymidylate synthase (FAD): H04402_03603.
Step 5: dTMP <=> dTDP. ATP + dTMP <=> ADP + dTDP (R02094, EC 2.7.4.9). Catalysed by dTMP kinase: H04402_00049.
Step 6: dTDP <=> dTTP. Reaction R02093. No gene is listed for this step.

[Reaction sequence 44 (genes listed for only part of it)]
Step 1: IMP <=> Xanthosine 5'-phosphate. IMP + NAD+ + H2O <=> Xanthosine 5'-phosphate + NADH + H+ (R01130, EC 1.1.1.205). Catalysed by IMP dehydrogenase: H04402_03381.
Step 2: Xanthosine 5'-phosphate <=> GMP. ATP + Xanthosine 5'-phosphate + Ammonia <=> AMP + Diphosphate + GMP (R01230, EC 6.3.5.2). Catalysed by GMP synthase (glutamine-hydrolysing): H04402_03380. Alternatively: ATP + Xanthosine 5'-phosphate + L-Glutamine + H2O <=> AMP + Diphosphate + GMP + L-Glutamate (R01231, EC 6.3.5.2). Catalysed by GMP synthase (glutamine-hydrolysing): H04402_03380.
Step 3: GMP <=> GDP. ATP + GMP <=> ADP + GDP (R00332, EC 2.7.4.8). Catalysed by guanylate kinase: H04402_02543.
Step 4: GDP <=> GTP. Reaction R00330. No gene is listed for this step.

[Reaction sequence 45 (genes listed for only part of it)]
Step 1: ADP <=> dADP. dADP + Thioredoxin disulfide + H2O <=> Thioredoxin + ADP (R02017, EC 1.17.4.1). Catalysed by ribonucleoside-diphosphate reductase alpha chain: H04402_02895; ribonucleoside-diphosphate reductase beta chain: H04402_02893.
Step 2: dADP <=> dATP. Reaction R01137. No gene is listed for this step.
Step 3: New starting compound: GDP <=> dGDP. dGDP + Thioredoxin disulfide + H2O <=> GDP + Thioredoxin (R02019, EC 1.17.4.1). Catalysed by ribonucleoside-diphosphate reductase alpha chain: H04402_02895; ribonucleoside-diphosphate reductase beta chain: H04402_02893.
Step 4: dGDP <=> dGTP. Reaction R01857. No gene is listed for this step.
Step 5: New starting compound: CDP <=> dCDP. dCDP + Thioredoxin disulfide + H2O <=> Thioredoxin + CDP (R02024, EC 1.17.4.1). Catalysed by ribonucleoside-diphosphate reductase alpha chain: H04402_02895; ribonucleoside-diphosphate reductase beta chain: H04402_02893.
Step 6: dCDP <=> dCTP. Reaction R02326. No gene is listed for this step.
Step 7: New starting compound: UDP <=> dUDP. Reaction R02018 (H04402_02895, H04402_02893), as in step 1 of reaction sequence 43.
Step 8: dUDP <=> dUTP. Reaction R02331. No gene is listed for this step.

[Reaction sequence 46 (genes listed for only part of it)]
Step 1: GTP <=> (8S)-3',8-Cyclo-7,8-dihydroguanosine 5'-triphosphate. GTP + S-Adenosyl-L-methionine + Reduced acceptor <=> (8S)-3',8-Cyclo-7,8-dihydroguanosine 5'-triphosphate + 5'-Deoxyadenosine + L-Methionine + Acceptor (R09394, EC 4.1.99.22). Catalysed by GTP 3',8-cyclase: H04402_01961.
Step 2: (8S)-3',8-Cyclo-7,8-dihydroguanosine 5'-triphosphate <=> Precursor Z. (8S)-3',8-Cyclo-7,8-dihydroguanosine 5'-triphosphate + H2O <=> Precursor Z + Diphosphate (R11372, EC 4.6.1.17). Catalysed by cyclic pyranopterin monophosphate synthase: H04402_01960.
Step 3: Precursor Z <=> Molybdopterin. Reaction R09395. No gene is listed for this step.
Step 4: Molybdopterin <=> Adenylated molybdopterin. ATP + Molybdopterin <=> Diphosphate + Adenylated molybdopterin (R09726, EC 2.7.7.75). Catalysed by molybdopterin adenylyltransferase: H04402_01964.
Step 5: Adenylated molybdopterin <=> Molybdoenzyme molybdenum cofactor. Adenylated molybdopterin + Molybdate <=> Molybdoenzyme molybdenum cofactor + AMP + H2O (R09735, EC 2.10.1.1). Catalysed by molybdopterin molybdotransferase: H04402_01962, H04402_01963.

[Reaction sequence 47]
Step 1: Dimethylallyl diphosphate + Isopentenyl diphosphate <=> Geranyl diphosphate. Dimethylallyl diphosphate + Isopentenyl diphosphate <=> Diphosphate + Geranyl diphosphate (R01658, EC 2.5.1.1). Catalysed by geranylgeranyl diphosphate synthase, type II: H04402_01892.
Step 2: Geranyl diphosphate + Isopentenyl diphosphate <=> trans,trans-Farnesyl diphosphate. Geranyl diphosphate + Isopentenyl diphosphate <=> Diphosphate + trans,trans-Farnesyl diphosphate (R02003, EC 2.5.1.10). Catalysed by geranylgeranyl diphosphate synthase, type II: H04402_01892.
Step 3: trans,trans-Farnesyl diphosphate + Isopentenyl diphosphate <=> Geranylgeranyl diphosphate. trans,trans-Farnesyl diphosphate + Isopentenyl diphosphate <=> Diphosphate + Geranylgeranyl diphosphate (R02061, EC 2.5.1.29). Catalysed by geranylgeranyl diphosphate synthase, type II: H04402_01892.

[Reaction sequence 48 (genes listed for only part of it)]
Step 1: IMP <=> N6-(1,2-Dicarboxyethyl)-AMP. GTP + IMP + L-Aspartate <=> GDP + Orthophosphate + N6-(1,2-Dicarboxyethyl)-AMP (R01135, EC 6.3.4.4). Catalysed by adenylosuccinate synthase: H04402_03716.
Step 2: N6-(1,2-Dicarboxyethyl)-AMP <=> AMP. N6-(1,2-Dicarboxyethyl)-AMP <=> Fumarate + AMP (R01083, EC 4.3.2.2). Catalysed by adenylosuccinate lyase: H04402_02421.
Step 3: AMP <=> ADP. ATP + AMP <=> 2 ADP (R00127, EC 2.7.4.3). Catalysed by adenylate kinase: H04402_03562.
Step 4: ADP <=> ATP. Reaction R00331. No gene is listed for this step.

[Reaction sequence 49 (genes listed for only part of it)]
Step 1: UMP <=> UDP. ATP + UMP <=> ADP + UDP (R00158, EC 2.7.4.22). Catalysed by uridylate kinase: H04402_02460.
Step 2: UDP <=> UTP. Reaction R00156. No gene is listed for this step.
Step 3: UTP <=> CTP. ATP + UTP + Ammonia <=> ADP + Orthophosphate + CTP (R00571, EC 6.3.4.2). Catalysed by CTP synthase: H04402_00123. Alternatively: ATP + UTP + L-Glutamine + H2O <=> ADP + Orthophosphate + CTP + L-Glutamate (R00573, EC 6.3.4.2). Catalysed by CTP synthase: H04402_00123.
Step 4: CTP <=> CDP. Reaction R00570. No gene is listed for this step.

[Reaction sequence 50 (genes listed for only part of it)]
Step 1: L-Threonine <=> 2-Oxobutanoate. L-Threonine <=> 2-Oxobutanoate + Ammonia (R00996, EC 4.3.1.19). Catalysed by threonine dehydratase: H04402_03606.
Step 2: 2-Oxobutanoate <=> (S)-2-Aceto-2-hydroxybutanoate. Reaction R08648. No gene is listed for this step.
Step 3: (S)-2-Aceto-2-hydroxybutanoate => (R)-3-Hydroxy-3-methyl-2-oxopentanoate. Reaction R05069. No gene is listed for this step.
Step 4: (R)-3-Hydroxy-3-methyl-2-oxopentanoate => (R)-2,3-Dihydroxy-3-methylpentanoate. Reaction R05068. No gene is listed for this step.
Step 5: (R)-2,3-Dihydroxy-3-methylpentanoate <=> (S)-3-Methyl-2-oxopentanoic acid. (R)-2,3-Dihydroxy-3-methylpentanoate <=> (S)-3-Methyl-2-oxopentanoic acid + H2O (R05070, EC 4.2.1.9). Catalysed by dihydroxy-acid dehydratase: H04402_00282.
Step 6: (S)-3-Methyl-2-oxopentanoic acid <=> L-Isoleucine. L-Isoleucine + 2-Oxoglutarate <=> (S)-3-Methyl-2-oxopentanoic acid + L-Glutamate (R02199, EC 2.6.1.42). Catalysed by branched-chain amino acid aminotransferase: H04402_02836.

[Reaction sequence 51 (genes listed for only part of it)]
Step 1: L-Methionine <=> S-Adenosyl-L-methionine. Orthophosphate + Diphosphate + S-Adenosyl-L-methionine <=> ATP + L-Methionine + H2O (R00177, EC 2.5.1.6). Catalysed by S-adenosylmethionine synthetase: H04402_00157.
Step 2: S-Adenosyl-L-methionine <=> S-Adenosyl-L-homocysteine. Reaction R10404. No gene is listed for this step.
Step 3: S-Adenosyl-L-homocysteine <=> S-Ribosyl-L-homocysteine. S-Adenosyl-L-homocysteine + H2O <=> S-Ribosyl-L-homocysteine + Adenine (R00194, EC 3.2.2.9). Catalysed by adenosylhomocysteine nucleosidase: H04402_01542.
Step 4: S-Ribosyl-L-homocysteine <=> L-Homocysteine. S-Ribosyl-L-homocysteine <=> (S)-4,5-Dihydroxypentane-2,3-dione + L-Homocysteine (R01291, EC 4.4.1.21). Catalysed by S-ribosylhomocysteine lyase: H04402_00793.
Step 5: L-Homocysteine <=> L-Cystathionine. Reaction R10305. No gene is listed for this step.
Step 6: L-Cystathionine <=> L-Cysteine. Reaction R01001. No gene is listed for this step.

[Reaction sequence 52 (genes listed for only part of it)]
Step 1: Glycine + NAD+ <=> ADP-5-ethyl-4-methylthiazole-2-carboxylate. Reaction R12026. No gene is listed for this step.
Step 2: ADP-5-ethyl-4-methylthiazole-2-carboxylate <=> 2-(2-Carboxy-4-methylthiazol-5-yl)ethyl phosphate. Reaction R10711. No gene is listed for this step.
Step 3: New starting compound: Aminoimidazole ribotide <=> 4-Amino-2-methyl-5-(phosphooxymethyl)pyrimidine. Aminoimidazole ribotide + S-Adenosyl-L-methionine <=> 4-Amino-2-methyl-5-(phosphooxymethyl)pyrimidine + 5'-Deoxyadenosine + L-Methionine + Formate + CO (R03472, EC 4.1.99.17). Catalysed by phosphomethylpyrimidine synthase: H04402_02999.
Step 4: 4-Amino-2-methyl-5-(phosphooxymethyl)pyrimidine <=> 4-Amino-5-hydroxymethyl-2-methylpyrimidine diphosphate. Reaction R04509 (H04402_00470, H04402_00830), as in step 3 of reaction sequence 17.
Step 5: 4-Amino-5-hydroxymethyl-2-methylpyrimidine diphosphate + 2-(2-Carboxy-4-methylthiazol-5-yl)ethyl phosphate <=> Thiamin monophosphate. 4-Amino-5-hydroxymethyl-2-methylpyrimidine diphosphate + 2-(2-Carboxy-4-methylthiazol-5-yl)ethyl phosphate <=> Thiamin monophosphate + Diphosphate + CO2 (R10712, EC 2.5.1.3). Catalysed by thiamine-phosphate pyrophosphorylase: H04402_00468.
Step 6: Thiamin monophosphate <=> Thiamin diphosphate. Reaction R00617. No gene is listed for this step.

[Reaction sequence 53 (genes listed for only part of it)]
Step 1: UDP-N-acetyl-alpha-D-glucosamine <=> UDP-N-acetyl-2-amino-2-deoxy-D-glucuronate. UDP-N-acetyl-alpha-D-glucosamine + 2 NAD+ + H2O <=> UDP-N-acetyl-2-amino-2-deoxy-D-glucuronate + 2 NADH + 2 H+ (R00421, EC 1.1.1.136). Catalysed by UDP-N-acetyl-D-glucosamine dehydrogenase: H04402_03185.
Step 2: UDP-N-acetyl-2-amino-2-deoxy-D-glucuronate <=> UDP-2-acetamido-2-deoxy-alpha-D-ribo-hex-3-uluronate. UDP-N-acetyl-2-amino-2-deoxy-D-glucuronate + NAD+ <=> UDP-2-acetamido-2-deoxy-alpha-D-ribo-hex-3-uluronate + NADH + H+ (R10140, EC 1.1.1.335). Catalysed by UDP-N-acetyl-2-amino-2-deoxyglucuronate dehydrogenase: H04402_03184.
Step 3: UDP-2-acetamido-2-deoxy-alpha-D-ribo-hex-3-uluronate <=> UDP-2-acetamido-3-amino-2,3-dideoxy-alpha-D-glucuronate. Reaction R10141. No gene is listed for this step.
Step 4: UDP-2-acetamido-3-amino-2,3-dideoxy-alpha-D-glucuronate <=> UDP-2,3-diacetamido-2,3-dideoxy-alpha-D-glucuronate. Reaction R10100. No gene is listed for this step.
Step 5: UDP-2,3-diacetamido-2,3-dideoxy-alpha-D-glucuronate <=> UDP-2,3-diacetamido-2,3-dideoxy-alpha-D-mannuronate (R09600, EC 5.1.3.23). Catalysed by UDP-GlcNAc3NAcA epimerase: H04402_03177.

[Reaction sequence 54 (genes listed for only part of it)]
Step 1: L-Arginine <=> Agmatine. L-Arginine <=> Agmatine + CO2 (R00566, EC 4.1.1.19). Catalysed by arginine decarboxylase: H04402_03198, H04402_03199.
Step 2: Agmatine <=> Putrescine. Reaction R01157. No gene is listed for this step.
Step 3: New starting compound: S-Adenosyl-L-methionine <=> S-Adenosylmethioninamine. S-Adenosyl-L-methionine + H+ <=> S-Adenosylmethioninamine + CO2 (R00178, EC 4.1.1.50). Catalysed by S-adenosylmethionine decarboxylase: H04402_03459.
Step 4: S-Adenosylmethioninamine + Putrescine <=> Spermidine. Reaction R01920. No gene is listed for this step.

[Reaction sequence 55 (genes listed for only part of it)]
Step 1: Triacylglycerol <=> 1,2-Diacyl-sn-glycerol. Triacylglycerol + H2O <=> 1,2-Diacyl-sn-glycerol + Fatty acid (R02250, EC 3.1.1.3). Catalysed by triacylglycerol lipase: H04402_00929, H04402_02082.
Step 2: 1,2-Diacyl-sn-glycerol <=> 1-Acylglycerol. 1,2-Diacyl-sn-glycerol + H2O <=> 1-Acylglycerol + Fatty acid (R02687, EC 3.1.1.3). Catalysed by triacylglycerol lipase: H04402_00929, H04402_02082.
Step 3: 1-Acylglycerol <=> Glycerol. Reaction R01351. No gene is listed for this step.

[Reaction sequence 56 (genes listed for only part of it)]
Step 1: D-Glucose 1-phosphate <=> dTDP-glucose. dTTP + D-Glucose 1-phosphate <=> Diphosphate + dTDP-glucose (R02328, EC 2.7.7.24). Catalysed by glucose-1-phosphate thymidylyltransferase: H04402_02079.
Step 2: dTDP-glucose <=> dTDP-4-oxo-6-deoxy-D-glucose. dTDP-glucose <=> dTDP-4-oxo-6-deoxy-D-glucose + H2O (R06513, EC 4.2.1.46). Catalysed by dTDP-glucose 4,6-dehydratase: H04402_02080.
Step 3: dTDP-4-oxo-6-deoxy-D-glucose <=> dTDP-4-dehydro-beta-L-rhamnose. Reaction R06514. No gene is listed for this step.
Step 4: dTDP-4-dehydro-beta-L-rhamnose <=> dTDP-L-rhamnose. Reaction R02777. No gene is listed for this step.

[Reaction sequence 57 (genes listed for only part of it)]
Step 1: D-Fructose 6-phosphate <=> D-Mannose 6-phosphate. D-Mannose 6-phosphate <=> D-Fructose 6-phosphate (R00772, EC 5.3.1.8). Catalysed by mannose-6-phosphate isomerase: H04402_00429.
Step 2: D-Mannose 6-phosphate <=> D-Mannose 1-phosphate. Reaction R01818. No gene is listed for this step.
Step 3: D-Mannose 1-phosphate <=> GDP-mannose. GTP + D-Mannose 1-phosphate <=> Diphosphate + GDP-mannose (R00885, EC 2.7.7.13). Catalysed by mannose-1-phosphate guanylyltransferase: H04402_00093.

[Further reactions]
Hexanoyl-CoA <=> trans-Hex-2-enoyl-CoA. Hexanoyl-CoA + FAD <=> trans-Hex-2-enoyl-CoA + FADH2 (R04751, EC 1.3.8.1). Catalysed by butyryl-CoA dehydrogenase: H04402_03287.
3-Oxohexanoyl-CoA <=> Butanoyl-CoA + Acetyl-CoA. Acetyl-CoA + Butanoyl-CoA <=> CoA + 3-Oxohexanoyl-CoA (R01177, EC 2.3.1.9). Catalysed by acetyl-CoA C-acetyltransferase: H04402_03288.
Butanoyl-CoA <=> Crotonoyl-CoA. Butanoyl-CoA + FAD <=> FADH2 + Crotonoyl-CoA (R01175, EC 1.3.8.1). Catalysed by butyryl-CoA dehydrogenase: H04402_03287.
Crotonoyl-CoA <=> (S)-3-Hydroxybutanoyl-CoA. (S)-3-Hydroxybutanoyl-CoA <=> Crotonoyl-CoA + H2O (R03026, EC 4.2.1.150). Catalysed by short-chain-enoyl-CoA hydratase: H04402_03290.
Acetoacetyl-CoA <=> Acetyl-CoA. 2 Acetyl-CoA <=> CoA + Acetoacetyl-CoA (R00238, EC 2.3.1.9). Catalysed by acetyl-CoA C-acetyltransferase: H04402_03288.
Acetaldehyde <=> Acetyl-CoA. Acetaldehyde + CoA + NAD+ <=> Acetyl-CoA + NADH + H+ (R00228, EC 1.2.1.10). Catalysed by acetaldehyde dehydrogenase (acetylating): H04402_02113; acetaldehyde dehydrogenase / alcohol dehydrogenase: H04402_00353.
2-Oxoglutarate <=> L-Glutamate. L-Glutamate + NADP+ + H2O <=> 2-Oxoglutarate + Ammonia + NADPH + H+ (R00248, EC 1.4.1.13). Catalysed by glutamate synthase (NADPH) small chain: H04402_01717, H04402_03387.
6-(Hydroxymethyl)-7,8-dihydropterin <=> 6-Hydroxymethyl-7,8-dihydropterin diphosphate. ATP + 6-(Hydroxymethyl)-7,8-dihydropterin <=> AMP + 6-Hydroxymethyl-7,8-dihydropterin diphosphate (R03503, EC 2.7.6.3). Catalysed by 2-amino-4-hydroxy-6-hydroxymethyldihydropteridine diphosphokinase: H04402_00890.
6-(Hydroxymethyl)-7,8-dihydropterin <=> Dihydropteroate. 6-(Hydroxymethyl)-7,8-dihydropterin + 4-Aminobenzoate <=> Dihydropteroate + H2O (R03066, EC 2.5.1.15). Catalysed by dihydropteroate synthase: H04402_00888.
6-Hydroxymethyl-7,8-dihydropterin diphosphate <=> Dihydropteroate. 6-Hydroxymethyl-7,8-dihydropterin diphosphate + 4-Aminobenzoate <=> Diphosphate + Dihydropteroate (R03067, EC 2.5.1.15). Catalysed by dihydropteroate synthase: H04402_00888.
Dihydropteroate <=> Dihydrofolate. ATP + Dihydropteroate + L-Glutamate <=> ADP + Orthophosphate + Dihydrofolate (R02237, EC 6.3.2.12, 6.3.2.17). Catalysed by dihydrofolate synthase / folylpolyglutamate synthase: H04402_03245.
5'-Methylthioadenosine <=> 5-Methylthio-D-ribose. 5'-Methylthioadenosine + H2O <=> Adenine + 5-Methylthio-D-ribose (R01401, EC 3.2.2.9). Catalysed by adenosylhomocysteine nucleosidase: H04402_01542.
5-Methylthio-D-ribose <=> S-Methyl-5-thio-D-ribose 1-phosphate. ATP + 5-Methylthio-D-ribose <=> ADP + S-Methyl-5-thio-D-ribose 1-phosphate (R04143, EC 2.7.1.100). Catalysed by 5-methylthioribose kinase: H04402_01341.
5'-Methylthioadenosine <=> S-Methyl-5-thio-D-ribose 1-phosphate. 5'-Methylthioadenosine + Orthophosphate <=> Adenine + S-Methyl-5-thio-D-ribose 1-phosphate (R01402, EC 2.4.2.28). Catalysed by purine-nucleoside/S-methyl-5'-thioadenosine phosphorylase / adenosine deaminase: H04402_02561.
S-Methyl-5-thio-D-ribose 1-phosphate <=> S-Methyl-5-thio-D-ribulose 1-phosphate (R04420, EC 5.3.1.23). Catalysed by methylthioribose-1-phosphate isomerase: H04402_01342.
(R)-2,3-Dihydroxy-3-methylbutanoate <=> 3-Methyl-2-oxobutanoic acid. (R)-2,3-Dihydroxy-3-methylbutanoate <=> 3-Methyl-2-oxobutanoic acid + H2O (R04441, EC 4.2.1.9). Catalysed by dihydroxy-acid dehydratase: H04402_00282.
(5S,6S)-6-Amino-5-hydroxycyclohexa-1,3-diene-1-carboxylate <=> (1R,6S)-6-Amino-5-oxocyclohex-2-ene-1-carboxylate (R09707, EC 5.3.3.17). Catalysed by trans-2,3-dihydro-3-hydroxyanthranilate isomerase: H04402_02190.
L-2-Aminoadipate <=> 2-Oxoadipate. L-2-Aminoadipate + 2-Oxoglutarate <=> 2-Oxoadipate + L-Glutamate (R01939, EC 2.6.1.39). Catalysed by 2-aminoadipate transaminase: H04402_01796.
D-Glycerate <=> 2-Phospho-D-glycerate. D-Glycerate + ATP <=> 2-Phospho-D-glycerate + ADP (R08572, EC 2.7.1.165). Catalysed by glycerate 2-kinase: H04402_02248.
alpha-D-Glucose 6-phosphate <=> beta-D-Glucose 6-phosphate (R02739, EC 5.3.1.9). Catalysed by glucose-6-phosphate isomerase: H04402_03364.
L-Glutamate <=> L-Glutamyl-tRNA(Glu). tRNA(Glu) + L-Glutamate + ATP <=> L-Glutamyl-tRNA(Glu) + Diphosphate + AMP (R05578, EC 6.1.1.24). Catalysed by nondiscriminating glutamyl-tRNA synthetase: H04402_01171.
5-Aminolevulinate <=> Porphobilinogen. 2 5-Aminolevulinate <=> Porphobilinogen + 2 H2O (R00036, EC 4.2.1.24). Catalysed by porphobilinogen synthase: H04402_00994.
Hydroxymethylbilane <=> Uroporphyrinogen III. Hydroxymethylbilane <=> Uroporphyrinogen III + H2O (R03165, EC 4.2.1.75). Catalysed by uroporphyrinogen III methyltransferase / synthase: H04402_00992.
Uroporphyrinogen III <=> Coproporphyrinogen III. Uroporphyrinogen III <=> Coproporphyrinogen III + 4 CO2 (R03197, EC 4.1.1.37). Catalysed by uroporphyrinogen decarboxylase: H04402_02257.
Protoporphyrinogen IX <=> Protoporphyrin. Protoporphyrinogen IX + 3 Quinone <=> Protoporphyrin + 3 Hydroquinone (R09489, EC 1.3.5.3). Catalysed by menaquinone-dependent protoporphyrinogen oxidase: H04402_01097.
Glyoxylate + L-Glutamate <=> 2-Oxoglutarate + Glycine. Glycine + 2-Oxoglutarate <=> Glyoxylate + L-Glutamate (R00372, EC 2.6.1.-). Catalysed by 2-aminoadipate transaminase: H04402_01796.
Glyoxylate <=> Glycine. L-Alanine + Glyoxylate <=> Pyruvate + Glycine (R00369, EC 2.6.1.-). Catalysed by 2-aminoadipate transaminase: H04402_01796.
Uridine <=> alpha-D-Ribose 1-phosphate. Uridine + Orthophosphate <=> Uracil + alpha-D-Ribose 1-phosphate (R01876, EC 2.4.2.2). Catalysed by pyrimidine-nucleoside phosphorylase: H04402_01860; purine/pyrimidine-nucleoside phosphorylase: H04402_03268.
D-Ribulose 1-phosphate <=> Glycerone phosphate. D-Ribulose 1-phosphate <=> Glycerone phosphate + Glycolaldehyde (R12696, EC 4.1.2.17). Catalysed by L-fuculose-phosphate aldolase: H04402_01343.
L-Tyrosine <=> Iminoglycine. L-Tyrosine + S-Adenosyl-L-methionine + Reduced acceptor <=> Iminoglycine + 4-Cresol + 5'-Deoxyadenosine + L-Methionine + Acceptor (R10246, EC 4.1.99.19). Catalysed by 2-iminoacetate synthase: H04402_03683.
Xylitol <=> D-Xylulose. Xylitol + NAD+ <=> D-Xylulose + NADH + H+ (R01896, EC 1.1.1.14). Catalysed by L-iditol 2-dehydrogenase: H04402_02152, H04402_03519.
(3S)-3-Hydroxyadipyl-CoA <=> 3-Oxoadipyl-CoA. (3S)-3-Hydroxyadipyl-CoA + NAD+ <=> 3-Oxoadipyl-CoA + NADH + H+ (R06941, EC 1.1.1.157). Catalysed by 3-hydroxybutyryl-CoA dehydrogenase: H04402_03289.
(Z)-But-2-ene-1,2,3-tricarboxylate <=> (2S,3R)-3-Hydroxybutane-1,2,3-tricarboxylate. (2S,3R)-3-Hydroxybutane-1,2,3-tricarboxylate <=> (Z)-But-2-ene-1,2,3-tricarboxylate + H2O (R04425, EC 4.2.1.99). Catalysed by aconitate hydratase A / 2-methylisocitrate dehydratase: H04402_00435.
L-Leucine <=> 4-Methyl-2-oxopentanoate. L-Leucine + 2-Oxoglutarate <=> 4-Methyl-2-oxopentanoate + L-Glutamate (R01090, EC 2.6.1.42). Catalysed by branched-chain amino acid aminotransferase: H04402_02836.
Oxaloacetate <=> L-Aspartate. L-Aspartate + 2-Oxoglutarate <=> Oxaloacetate + L-Glutamate (R00355, EC 2.6.1.1). Catalysed by aspartate aminotransferase: H04402_01798, H04402_02424; aspartate aminotransferase: H04402_01087.
CO2 <=> Formylmethanofuran. Formylmethanofuran + 2 Oxidized ferredoxin + H2O <=> Methanofuran + 2 Reduced ferredoxin + CO2 + 2 H+ (R03015, EC 1.2.7.12). Catalysed by formylmethanofuran dehydrogenase subunit E: H04402_01745.
Anthraniloyl-CoA <=> 2-Methylquinolin-4-ol. Anthraniloyl-CoA + 2 Malonyl-CoA <=> 2-Methylquinolin-4-ol + 3 CO2 + 3 CoA (R12049, EC 2.3.1.-). Catalysed by acyl carrier protein: H04402_02482, H04402_03702.
Nitrogen <=> Ammonia. 16 ATP + Nitrogen + 8 Reduced ferredoxin + 8 H+ + 16 H2O <=> 16 Orthophosphate + 16 ADP + 8 Oxidized ferredoxin + 2 Ammonia + Hydrogen (R05185, EC 1.18.6.1). Catalysed by nitrogenase iron protein NifH: H04402_00764.
D-Glyceraldehyde 3-phosphate <=> 3-Phospho-D-glycerate. D-Glyceraldehyde 3-phosphate + NADP+ + H2O <=> 3-Phospho-D-glycerate + NADPH + H+ (R01058, EC 1.2.1.9). Catalysed by glyceraldehyde-3-phosphate dehydrogenase (NADP+): H04402_01326.
Phosphoenolpyruvate <=> 3-Phosphonopyruvate (R00661, EC 5.4.2.9). Catalysed by phosphoenolpyruvate phosphomutase / 2-hydroxyethylphosphonate cytidylyltransferase: H04402_02796.
3-Phosphonopyruvate <=> Phosphonoacetaldehyde. 3-Phosphonopyruvate <=> Phosphonoacetaldehyde + CO2 (R04053, EC 4.1.1.82). Catalysed by phosphonopyruvate decarboxylase: H04402_02797.
2-Hydroxyethylphosphonate <=> Cytidine 5'-{[hydroxy(2-hydroxyethyl)phosphonoyl]phosphate}. 2-Hydroxyethylphosphonate + CTP <=> Cytidine 5'-{[hydroxy(2-hydroxyethyl)phosphonoyl]phosphate} + Diphosphate (R12498, EC 2.7.7.104). Catalysed by phosphoenolpyruvate phosphomutase / 2-hydroxyethylphosphonate cytidylyltransferase: H04402_02796.
Thiamin monophosphate <=> Thiamine. Thiamin monophosphate + H2O <=> Thiamine + Orthophosphate (R02135, EC 3.1.3.100). Catalysed by ribosome biogenesis GTPase / thiamine phosphate phosphatase: H04402_02531.
Thiamine <=> Thiamin diphosphate. ATP + Thiamine <=> AMP + Thiamin diphosphate (R00619, EC 2.7.6.2). Catalysed by thiamine pyrophosphokinase: H04402_02529.
UDP-N-acetyl-alpha-D-glucosamine <=> UDP-2-acetamido-2,6-dideoxy-beta-L-arabino-hexos-4-ulose. UDP-N-acetyl-alpha-D-glucosamine <=> UDP-2-acetamido-2,6-dideoxy-beta-L-arabino-hexos-4-ulose + H2O (R09697, EC 4.2.1.115). Catalysed by UDP-N-acetylglucosamine 4,6-dehydratase: H04402_02804.
2-trans,6-trans-Farnesal <=> Farnesoic acid. 2-trans,6-trans-Farnesal + NAD+ + H2O <=> Farnesoic acid + NADH + H+ (R08146, EC 1.2.1.3). Catalysed by aldehyde dehydrogenase (NAD+): H04402_01176.
7,8-Diaminononanoate <=> Dethiobiotin. ATP + 7,8-Diaminononanoate + CO2 <=> ADP + Orthophosphate + Dethiobiotin (R03182, EC 6.3.3.3). Catalysed by dethiobiotin synthetase: H04402_02272.
Dethiobiotin <=> Biotin. Dethiobiotin + Sulfur donor + 2 S-Adenosyl-L-methionine + 2 e- + 2 H+ <=> Biotin + 2 L-Methionine + 2 5'-Deoxyadenosine (R01078, EC 2.8.1.6). Catalysed by biotin synthase: H04402_02273, H04402_03682.
7,8-Dihydroneopterin 3'-triphosphate <=> 6-Pyruvoyltetrahydropterin. 7,8-Dihydroneopterin 3'-triphosphate <=> 6-Pyruvoyltetrahydropterin + Triphosphate (R04286, EC 4.2.3.12). Catalysed by 6-pyruvoyltetrahydropterin/6-carboxytetrahydropterin synthase: H04402_00887, H04402_01621.
Ammonia <=> L-Glutamine. ATP + L-Glutamate + Ammonia <=> ADP + Orthophosphate + L-Glutamine (R00253, EC 6.3.1.2). Catalysed by glutamine synthetase: H04402_03665.
2,4-Bis(acetamido)-2,4,6-trideoxy-beta-L-altropyranose <=> Pseudaminic acid. 2,4-Bis(acetamido)-2,4,6-trideoxy-beta-L-altropyranose + Phosphoenolpyruvate + H2O <=> Pseudaminic acid + Orthophosphate (R09841, EC 2.5.1.97). Catalysed by pseudaminic acid synthase: H04402_02802.
(2R)-O-Phospho-3-sulfolactate <=> (2R)-3-Sulfolactate. (2R)-O-Phospho-3-sulfolactate + H2O <=> (2R)-3-Sulfolactate + Orthophosphate (R05789, EC 3.1.3.71). Catalysed by 2-phosphosulfolactate phosphatase: H04402_03655.
D-Glyceraldehyde <=> D-Glycerate. D-Glyceraldehyde + H2O + Oxidized ferredoxin <=> D-Glycerate + H+ + Reduced ferredoxin (R08571, EC 1.2.7.5). Catalysed by aldehyde:ferredoxin oxidoreductase: H04402_01957.
L-Tyrosine <=> 3-(4-Hydroxyphenyl)pyruvate. L-Tyrosine + 2-Oxoglutarate <=> 3-(4-Hydroxyphenyl)pyruvate + L-Glutamate (R00734, EC 2.6.1.1, 2.6.1.9). Catalysed by aspartate aminotransferase: H04402_01798, H04402_02424; histidinol-phosphate aminotransferase: H04402_01639; aspartate aminotransferase: H04402_01087.
Propanoyl-CoA <=> Propenoyl-CoA. Electron-transferring flavoprotein + Propanoyl-CoA <=> Reduced electron-transferring flavoprotein + Propenoyl-CoA (R04432, EC 1.3.8.1). Catalysed by butyryl-CoA dehydrogenase: H04402_03287.
Ascorbate <=> L-Ascorbate 6-phosphate. Protein N(pi)-phospho-L-histidine + Ascorbate <=> Protein histidine + L-Ascorbate 6-phosphate (R07671, EC 2.7.1.194). Catalysed by ascorbate PTS system EIIA or EIIAB component: H04402_02162; ascorbate PTS system EIIB component: H04402_02161; ascorbate PTS system EIIC component: H04402_02160.
Dimethylamine <=> 2-(Methylthio)ethanesulfonate. Dimethylamine + Coenzyme M <=> 2-(Methylthio)ethanesulfonate + Methylamine (R09999, EC 2.1.1.247, 2.1.1.249). Catalysed by dimethylamine corrinoid protein: H04402_01566.
L-Serine <=> Pyruvate. L-Serine <=> Pyruvate + Ammonia (R00220, EC 4.3.1.17, 4.3.1.19). Catalysed by L-serine dehydratase: H04402_01285, H04402_01286; threonine dehydratase: H04402_03606.
3-Aminopropanal <=> beta-Alanine. 3-Aminopropanal + NAD+ + H2O <=> beta-Alanine + NADH + H+ (R00904, EC 1.2.1.3). Catalysed by aldehyde dehydrogenase (NAD+): H04402_01176.
8-Amino-7-(carboxyamino)nonanoate <=> Dethiobiotin. 8-Amino-7-(carboxyamino)nonanoate + ATP <=> Dethiobiotin + ADP + Orthophosphate (R12934, EC 6.3.3.3). Catalysed by dethiobiotin synthetase: H04402_02272.
Decaprenol phosphate + UDP-N-acetyl-D-glucosamine <=> GlcNAc-pyrophosphoryldecaprenol. UDP-N-acetyl-D-glucosamine + Decaprenol phosphate <=> UMP + GlcNAc-pyrophosphoryldecaprenol (R12075, EC 2.7.8.35). Catalysed by UDP-GlcNAc:undecaprenyl-phosphate/decaprenyl-phosphate GlcNAc-1-phosphate transferase: H04402_00138.
Glycerone <=> Glycerone phosphate. ATP + Glycerone <=> ADP + Glycerone phosphate (R01011, EC 2.7.1.29). Catalysed by triose/dihydroxyacetone kinase / FAD-AMP lyase (cyclizing): H04402_01046.
(S)-1-Pyrroline-5-carboxylate <=> L-Proline. L-Proline + NADP+ <=> (S)-1-Pyrroline-5-carboxylate + NADPH + H+ (R01251, EC 1.5.1.2). Catalysed by pyrroline-5-carboxylate reductase: H04402_03269.
Sulfite <=> Hydrogen sulfide. Hydrogen sulfide + 3 NADP+ + 3 H2O <=> Sulfite + 3 NADPH + 3 H+ (R00858, EC 1.8.1.2). Catalysed by anaerobic sulfite reductase subunit C: H04402_01028; anaerobic sulfite reductase subunit A: H04402_01026; anaerobic sulfite reductase subunit B: H04402_01027.
1-Acyl-sn-glycerol 3-phosphate <=> Phosphatidate. Phosphatidate + CoA <=> 1-Acyl-sn-glycerol 3-phosphate + Acyl-CoA (R02241, EC 2.3.1.51). Catalysed by 1-acyl-sn-glycerol-3-phosphate acyltransferase: H04402_00197, H04402_00433.
2,5-Dioxopentanoate <=> 2-Oxoglutarate. 2,5-Dioxopentanoate + NADP+ + H2O <=> 2-Oxoglutarate + NADPH + H+ (R00264, EC 1.2.1.3). Catalysed by aldehyde dehydrogenase (NAD+): H04402_01176.
(S)-1-Pyrroline-5-carboxylate <=> L-Proline. L-Proline + NAD+ <=> (S)-1-Pyrroline-5-carboxylate + NADH + H+ (R01248, EC 1.5.1.2). Catalysed by pyrroline-5-carboxylate reductase: H04402_03269.
3-Phospho-D-glycerate <=> 3-Phosphonooxypyruvate. 3-Phospho-D-glycerate + NAD+ <=> 3-Phosphonooxypyruvate + NADH + H+ (R01513, EC 1.1.1.95). Catalysed by D-3-phosphoglycerate dehydrogenase / 2-oxoglutarate reductase: H04402_01201.
Chorismate <=> Prephenate (R01715, EC 5.4.99.5). Catalysed by chorismate mutase: H04402_03105.
Phenylpyruvate <=> L-Phenylalanine. L-Phenylalanine + 2-Oxoglutarate <=> Phenylpyruvate + L-Glutamate (R00694, EC 2.6.1.1, 2.6.1.9). Catalysed by aspartate aminotransferase: H04402_01798, H04402_02424; histidinol-phosphate aminotransferase: H04402_01639; aspartate aminotransferase: H04402_01087.
L-Glutamate <=> 4-Aminobutanoate. L-Glutamate <=> 4-Aminobutanoate + CO2 (R00261, EC 4.1.1.15). Catalysed by glutamate decarboxylase: H04402_01930.
L-Ornithine <=> D-Ornithine (R00672, EC 5.1.1.12). Catalysed by ornithine racemase: H04402_01999, H04402_02029.
D-Glucose 1-phosphate <=> D-Glucose 6-phosphate (R08639, EC 5.4.2.2). Catalysed by phosphoglucomutase: H04402_03196, H04402_03719.
UDP-N-acetyl-alpha-D-glucosamine <=> UDP-N-acetyl-D-mannosamine (R00420, EC 5.1.3.14). Catalysed by UDP-N-acetylglucosamine 2-epimerase (non-hydrolysing): H04402_00139.
Ubiquinone + NADH + H+ => Ubiquinol + NAD+. Ubiquinone + NADH + H+ + 4 H+ <=> Ubiquinol + NAD+ + 4 H+ (R11945, EC 7.1.1.2). Catalysed by NADH-quinone oxidoreductase subunit E: H04402_01843; NADH-quinone oxidoreductase subunit F: H04402_01842; NADH-quinone oxidoreductase subunit G: H04402_01841.
D-Ribose 5-phosphate <=> 5-Phospho-alpha-D-ribose 1-diphosphate. ATP + D-Ribose 5-phosphate <=> AMP + 5-Phospho-alpha-D-ribose 1-diphosphate (R01049, EC 2.7.6.1). Catalysed by ribose-phosphate pyrophosphokinase: H04402_03646.
ADP + Orthophosphate <=> ATP + H2O. ATP + H2O <=> ADP + Orthophosphate (R00086, EC 3.6.1.15). Catalysed by nucleoside-triphosphatase: H04402_02984.
D-Ribose 5-phosphate + D-Glyceraldehyde 3-phosphate + L-Glutamine <=> Pyridoxal phosphate. D-Ribose 5-phosphate + D-Glyceraldehyde 3-phosphate + L-Glutamine <=> Pyridoxal phosphate + L-Glutamate + 3 H2O + Orthophosphate (R10089, EC 4.3.3.6). Catalysed by pyridoxal 5'-phosphate synthase pdxS subunit: H04402_02880.
2-Oxoadipate <=> Glutaryl-CoA. 2-Oxoadipate + CoA + NAD+ <=> Glutaryl-CoA + CO2 + NADH + H+ (R01933, EC 1.2.1.-). Catalysed by dihydrolipoyl dehydrogenase: H04402_00775, H04402_01706.
Malonyl-[acyl-carrier protein] + Hexadecanoyl-[acp] <=> 3-Oxostearoyl-[acp]. Hexadecanoyl-[acp] + Malonyl-[acyl-carrier protein] <=> 3-Oxostearoyl-[acp] + Acyl-carrier protein + CO2 (R07762, EC 2.3.1.179). Catalysed by 3-oxoacyl-[acyl-carrier-protein] synthase II: H04402_03698.
3-Oxostearoyl-[acp] <=> (3R)-3-Hydroxyoctadecanoyl-[acyl-carrier protein]. 3-Oxostearoyl-[acp] + NADPH + H+ <=> (3R)-3-Hydroxyoctadecanoyl-[acyl-carrier protein] + NADP+ (R07763, EC 1.1.1.100). Catalysed by 3-oxoacyl-[acyl-carrier protein] reductase: H04402_00525, H04402_03699.

This pathway is Metabolic pathways - Clostridium botulinum H04402 065.
KEGG pathway cbj01100
